Arginine and proline metabolism in Methylotuvimicrobium alcaliphilum
Subsystem of Methylomicrobium (SergioBordel/ModelsMethanotrophs), a genome-scale metabolic model of Methylotuvimicrobium alcaliphilum. It holds 25 reactions and 18 genes.
The model file names no subsystems; reactions are grouped by the subsystem or pathway that their identifiers have in BiGG, VMH, KEGG or MetaCyc, so a group may be only a fragment of its pathway.

reaction | equation | compartment | EC | gene rule | PMID
rxn02090_c0: Creatinine iminohydrolase | H2O + H+ + Creatinine ⇌ NH3 + N-Methylhydantoin | cytosol_0 | 3.5.4.1, 3.5.4.21 | - | -
rxn01635_c0: 1-Pyrroline-4-hydroxy-2-carboxylate aminohydrolase (decyclizing) | NH3 + 2,5-Dioxopentanoate → H2O + H+ + 1-Pyrroline-4-hydroxy-2-carboxylate | cytosol_0 | 3.5.4.22 | 6666666.308629.peg.3084 | -
rxn05127_c0: gamma-glutamyl-gamma aminobutyric acid dehydrogenase | H2O + NADP + gamma-glutamyl-gamma-butyraldehyde → NADPH + 2 H+ + gamma-Glutamyl-GABA | cytosol_0 | 1.2.1.- | - | -
rxn01637_c0: N2-Acetyl-L-ornithine:2-oxoglutarate aminotransferase | 2-Oxoglutarate + N-Acetylornithine ⇌ L-Glutamate + 2-Acetamido-5-oxopentanoate | cytosol_0 | 2.6.1.11 | 6666666.308629.peg.1898 or 6666666.308629.peg.3297 or 6666666.308629.peg.1399 | -
rxn00179_c0: ATP:L-glutamate 5-phosphotransferase | ATP + L-Glutamate ⇌ ADP + L-Glutamyl 5-phosphate | cytosol_0 | 2.7.2.11 | - | -
rxn02373_c0: L glutamate 5 semialdehyde NADP plus 5 oxidoreductase phosphorylating | NADPH + H+ + L-Glutamyl 5-phosphate → NADP + Phosphate + L-Glutamate5-semialdehyde | cytosol_0 | 1.2.1.41 | 6666666.308629.peg.1947 or 6666666.308629.peg.844 | -
rxn02374_c0: L-glutamate 5-semialdehyde dehydratase (spontaneous) | L-Glutamate5-semialdehyde → H2O + H+ + 1-Pyrroline-5-carboxylate | cytosol_0 | - | - | -
rxn09188_c0: Proline dehydrogenase | FAD + L-Proline ⇌ FADH2 + 1-Pyrroline-5-carboxylate | cytosol_0 | 1.5.99.8 | - | -
rxn00931_c0: L-Proline:NADP+ 5-oxidoreductase | NADP + L-Proline ⇌ NADPH + 2 H+ + 1-Pyrroline-5-carboxylate | cytosol_0 | 1.5.1.2 | 6666666.308629.peg.145 | -
rxn00929_c0: L-Proline:NAD+ 5-oxidoreductase | NAD + L-Proline ⇌ NADH + 2 H+ + 1-Pyrroline-5-carboxylate | cytosol_0 | 1.5.1.2 | - | -
rxn00467_c0: L-Ornithine:2-oxo-acid aminotransferase | 2-Oxoglutarate + Ornithine ⇌ L-Glutamate + L-Glutamate5-semialdehyde | cytosol_0 | 2.6.1.13 | - | -
rxn00192_c0: Acetyl-CoA:L-glutamate N-acetyltransferase | Acetyl-CoA + L-Glutamate → CoA + H+ + N-Acetyl-L-glutamate | cytosol_0 | 2.3.1.1 | 6666666.308629.peg.490 | -
rxn01917_c0: ATP:N-acetyl-L-glutamate 5-phosphotransferase | ATP + N-Acetyl-L-glutamate ⇌ ADP + n-acetylglutamyl-phosphate | cytosol_0 | 2.7.2.8 | 6666666.308629.peg.141 or 6666666.308629.peg.141 | -
rxn02465_c0: N acetyl L glutamate 5 semialdehyde NADP plus 5 oxidoreductase phosphrylating | NADPH + H+ + n-acetylglutamyl-phosphate → NADP + Phosphate + 2-Acetamido-5-oxopentanoate | cytosol_0 | 1.2.1.38 | 6666666.308629.peg.582 | -
rxn01636_c0: N2-Acetyl-L-ornithine:L-glutamate N-acetyltransferase | L-Glutamate + N-Acetylornithine ⇌ Ornithine + N-Acetyl-L-glutamate | cytosol_0 | 2.3.1.35 | 6666666.308629.peg.490 | -
rxn00471_c0: L ornithine ammonia lyase cyclizing L proline forming | Ornithine → NH3 + L-Proline | cytosol_0 | 4.3.1.12 | 6666666.308629.peg.810 | -
rxn00469_c0: N2-Acetyl-L-ornithine amidohydrolase | H2O + N-Acetylornithine ⇌ Acetate + Ornithine | cytosol_0 | 3.5.1.14, 3.5.1.16 | - | -
rxn01019_c0: Carbamoyl-phosphate:L-ornithine carbamoyltransferase | Ornithine + Carbamoylphosphate → Phosphate + H+ + Citrulline | cytosol_0 | 2.1.3.3 | - | -
rxn01461_c0: L Arginine 4 aminobutanoate amidinotransferase | L-Arginine + GABA ⇌ Ornithine + 4-Guanidinobutanoate | cytosol_0 | 2.1.4.1 | 6666666.308629.peg.890 or 6666666.308629.peg.4222 or 6666666.308629.peg.890 or 6666666.308629.peg.4222 | -
rxn00183_c0: L-Glutamate 5-semialdehyde:NAD+ oxidoreductase | H2O + NAD + L-Glutamate5-semialdehyde → NADH + L-Glutamate + 2 H+ | cytosol_0 | 1.2.1.88, 1.5.1.12 | 6666666.308629.peg.1822 | -
rxn05012_c0: carbamoyl-phosphate:N2-acetyl-L-ornithine carbamoyltransferase | Carbamoylphosphate + N-Acetylornithine → Phosphate + H+ + N-Acetyl-L-citrulline | cytosol_0 | 2.1.3.9 | 6666666.308629.peg.4225 or 6666666.308629.peg.905 | -
rxn01459_c0: 4-Aminobutyraldehyde:NAD+ oxidoreductase | H2O + NADP + 4-Aminobutanal → NADPH + 2 H+ + GABA | cytosol_0 | 1.2.1.3 | - | -
rxn01851_c0: 4-aminobutanal:NAD+ 1-oxidoreductase | H2O + NAD + 4-Aminobutanal → NADH + 2 H+ + GABA | cytosol_0 | 1.2.1.-, 1.2.1.19, 1.2.1.3 | 6666666.308629.peg.3765 | -
rxn05126_c0: rxn05126 | H2O + NAD + gamma-glutamyl-gamma-butyraldehyde → NADH + 2 H+ + gamma-Glutamyl-GABA | cytosol_0 | 1.2.1.- | 6666666.308629.peg.3765 | -
rxn00853_c0: N-Carbamoylputrescine amidohydrolase | H2O + 2 H+ + N-Carbamoylputrescine → CO2 + NH3 + Putrescine | cytosol_0 | 3.5.1.53 | 6666666.308629.peg.1975 | -